Transport [c, v] in Saccharomyces cerevisiae S288C
Subsystem of The Consensus Genome-Scale Metabolic Model of Yeast (hongzhonglu/digital_cell_course), a genome-scale metabolic model of Saccharomyces cerevisiae S288C. It holds 35 reactions and 12 genes.

1. glycogen vacuolar 'transport' via autophagy
   glycogen [cytoplasm] -> glycogen [vacuole]
   Evidence: PMID 11486014
   MetaNetX MNXR100211

2. L-arganine transport
   H+ [vacuole] + L-arginine [cytoplasm] -> H+ [cytoplasm] + L-arginine [vacuole]
   Genes: YPQ1 or VBA2
   Evidence: PMID 15572352
   MetaNetX MNXR95954

3. L-aspartate transport
   H+ [vacuole] + L-asparagine [vacuole] -> H+ [cytoplasm] + L-asparagine [cytoplasm]
   Genes: AVT3 or AVT4
   Evidence: PMID 11274162
   MetaNetX MNXR96066

4. L-aspartate transport
   H+ [vacuole] + L-aspartate [vacuole] -> H+ [cytoplasm] + L-aspartate [cytoplasm]
   Genes: AVT6
   Evidence: PMID 11274162
   MetaNetX MNXR96106

5. L-glutamate transport
   H+ [vacuole] + L-glutamate [vacuole] -> H+ [cytoplasm] + L-glutamate [cytoplasm]
   Genes: AVT6
   Evidence: PMID 11274162
   MetaNetX MNXR100300

6. L-glutamine transport
   H+ [vacuole] + L-glutamine [vacuole] -> H+ [cytoplasm] + L-glutamine [cytoplasm]
   Genes: AVT3 or AVT4
   Evidence: PMID 11274162
   MetaNetX MNXR100260

7. L-histidine transport, vacuolar
   H+ [vacuole] + L-histidine [cytoplasm] -> H+ [cytoplasm] + L-histidine [vacuole]
   Genes: YPQ1 or VBA2 or VBA3 or VBA1
   Evidence: PMID 15572352
   MetaNetX MNXR100647

8. L-isoleucine transport
   H+ [vacuole] + L-isoleucine [vacuole] -> H+ [cytoplasm] + L-isoleucine [cytoplasm]
   Genes: AVT3 or AVT4
   Evidence: PMID 11274162
   MetaNetX MNXR100822

9. L-leucine transport, vacuoluar
   H+ [vacuole] + L-leucine [vacuole] -> H+ [cytoplasm] + L-leucine [cytoplasm]
   Genes: AVT3 or AVT4
   Evidence: PMID 11274162
   MetaNetX MNXR101055

10. L-lysine transport
   H+ [vacuole] + L-lysine [cytoplasm] -> H+ [cytoplasm] + L-lysine [vacuole]
   Genes: YPQ1 or VBA2 or VBA3 or VBA1
   Evidence: PMID 15572352
   MetaNetX MNXR101267

11. spermine transport
   H+ [vacuole] + spermine [cytoplasm] <-> H+ [cytoplasm] + spermine [vacuole]
   Genes: TPO2 or TPO1 or TPO4 or TPO3
   Evidence: PMID 11171066
   MetaNetX MNXR104501

12. H+ diffusion
   H+ [cytoplasm] <-> H+ [vacuole]
   MetaNetX MNXR100765

13. trehalose vacuolar transport
   trehalose [cytoplasm] <-> trehalose [vacuole]
   MetaNetX MNXR104933

14. water diffusion
   H2O [cytoplasm] <-> H2O [vacuole]
   MetaNetX MNXR98641

15. L-alanyl-L-glutamate transport in via proton symport
   H+ [cytoplasm] + Ala-Glu [cytoplasm] <-> H+ [vacuole] + Ala-Glu [vacuole]
   MetaNetX MNXR101006
   Note: added after the Biolog update (PR #149); rhea:35131;Ala-Glu_N Source

16. Ala-Thr transport via proton symport
   H+ [cytoplasm] + Ala-Thr [cytoplasm] <-> H+ [vacuole] + Ala-Thr [vacuole]
   Note: added after the Biolog update (PR #149); Ala-Thr_N Source

17. Gly-Met transport via proton symport
   H+ [cytoplasm] + Gly-Met [cytoplasm] <-> H+ [vacuole] + Gly-Met [vacuole]
   MetaNetX MNXR137072
   Note: added after the Biolog update (PR #149); seed:rxn12552;Gly-Met_N Source

18. Gly-Gln transport via proton symport
   H+ [cytoplasm] + Gly-Gln [cytoplasm] <-> H+ [vacuole] + Gly-Gln [vacuole]
   MetaNetX MNXR137074
   Note: added after the Biolog update (PR #149); seed:rxn12555;Gly-Gln_N Source

19. Ala-Gln transport via proton symport
   H+ [cytoplasm] + Ala-Gln [cytoplasm] <-> H+ [vacuole] + Ala-Gln [vacuole]
   MetaNetX MNXR137087
   Note: added after the Biolog update (PR #149); seed:rxn12568;Ala-Gln_N Source

20. Ala-His transport via proton symport
   H+ [cytoplasm] + Ala-His [cytoplasm] <-> H+ [vacuole] + Ala-His [vacuole]
   MetaNetX MNXR137107
   Note: added after the Biolog update (PR #149); seed:rxn12594;Ala-His_N Source

21. ala-L-asp-L transport via proton symport
   H+ [cytoplasm] + Ala-Asp [cytoplasm] <-> H+ [vacuole] + Ala-Asp [vacuole]
   MetaNetX MNXR137135
   Note: added after the Biolog update (PR #149); seed:rxn12628;Ala-Asp_N Source

22. Gly-Glu transport via proton symport (cytosol to vacuole)
   H+ [cytoplasm] + Gly-Glu [cytoplasm] <-> H+ [vacuole] + Gly-Glu [vacuole]
   Note: added after the Biolog update (PR #149); Gly-Glu_N Source

23. L-methionine transport, vacuoluar
   L-methionine [cytoplasm] <-> L-methionine [vacuole]
   Note: added after the Biolog update (PR #149); L-methionine_N Source

24. L-threonine transport, vacuoluar
   L-threonine [cytoplasm] <-> L-threonine [vacuole]
   Note: added after the Biolog update (PR #149); L-threonine_N Source

25. Met-Ala transport via proton symport (cytosol to vacuole)
   H+ [cytoplasm] + Met-Ala [cytoplasm] <-> H+ [vacuole] + Met-Ala [vacuole]
   Note: added after the Biolog update (PR #149); Met-Ala_N Source

26. Ala-Leu transport via proton symport (cytosol to vacuole)
   H+ [cytoplasm] + Ala-Leu [cytoplasm] <-> H+ [vacuole] + Ala-Leu [vacuole]
   Note: added after the Biolog update (PR #149); Ala-Leu_N Source

27. L-alanylglycine transport via proton antiport
   H+ [cytoplasm] + Ala-Gly [cytoplasm] <-> H+ [vacuole] + Ala-Gly [vacuole]
   MetaNetX MNXR137133
   Note: added after the Biolog update (PR #149); seed:rxn12625;Ala-Gly_N Source

28. Gly-Asn transport via proton symport
   H+ [cytoplasm] + Gly-Asn [cytoplasm] <-> H+ [vacuole] + Gly-Asn [vacuole]
   Note: added after the Biolog update (PR #149); Gly-Asn_N Source

29. L-alanine transport in via proton symport
   H+ [cytoplasm] + L-alanine [cytoplasm] <-> H+ [vacuole] + L-alanine [vacuole]
   MetaNetX MNXR95704
   Note: added after the Biolog update (PR #149); rhea:29443;L-alanine_N Source

30. Glycine transport (vacuole)
   H+ [cytoplasm] + L-glycine [cytoplasm] <-> H+ [vacuole] + L-glycine [vacuole]
   MetaNetX MNXR100368
   Note: added after the Biolog update (PR #149); rhea:28899;L-glycine_N Source

31. ATP transport, EC 2.7.4.6
   ATP [cytoplasm] + ADP [vacuole] <-> ADP [cytoplasm] + ATP [vacuole]
   MetaNetX MNXR96123
   Note: added after Gapfilling (PR #185); rhea:34999; unknown transporter

32. D-mannose 6-phosphate transport
   D-mannose 6-phosphate [cytoplasm] <-> D-mannose 6-phosphate [vacuole]
   MetaNetX MNXR101385
   Note: added after Gapfilling (PR #185); seed:rxn08880; unknown transporter

33. polyphosphate transport, v-c
   H+ [vacuole] + polyphosphate [vacuole] <-> H+ [cytoplasm] + polyphosphate [cytoplasm]
   Note: Volatile esters and polyphosphate curation (PR #337)

34. L-tyrosine transport
   H+ [vacuole] + L-tyrosine [cytoplasm] -> H+ [cytoplasm] + L-tyrosine [vacuole]
   Genes: VBA2 or AVT1
   Evidence: PMID 15572352
   MetaNetX MNXR105005

35. L-tyrosine transport
   H+ [vacuole] + L-tyrosine [vacuole] -> H+ [cytoplasm] + L-tyrosine [cytoplasm]
   Genes: AVT3 or AVT4
   Evidence: PMID 11274162
   MetaNetX MNXR105003